GCF_022845735.1 (pascalaldo/bigg_models_data): Alanine and Aspartate Metabolism
Organism: an organism or community that the file does not name
9 reactions and 15 genes.
The model file names no subsystems; reactions are grouped by the subsystem or pathway that their identifiers have in BiGG, VMH, KEGG or MetaCyc, so a group may be only a fragment of its pathway.

1. Alanine racemase (ALAR), EC 5.1.1.1
   L-Alanine <-> D-Alanine  (cytosol)
   Genes: CLOINNGCF_022845735_00130 or CLOINNGCF_022845735_15490 or CLOINNGCF_022845735_21030

2. L-alanine transaminase (ALATA_L), EC 2.6.1.2
   2-Oxoglutarate + L-Alanine <-> L-Glutamate + Pyruvate  (cytosol)
   Genes: CLOINNGCF_022845735_02115 or CLOINNGCF_022845735_07050

3. Aspartate transaminase (ASPTA), EC 2.6.1.1
   2-Oxoglutarate + L-Aspartate <-> L-Glutamate + Oxaloacetate  (cytosol)
   Genes: CLOINNGCF_022845735_00590 or CLOINNGCF_022845735_11340

4. E L-alanine-alpha-keto acid aminotransferase (ASPTA6), EC 2.6.1.12
   L-Alanine + Oxaloacetate <-> L-Aspartate + Pyruvate  (cytosol)
   Genes: CLOINNGCF_022845735_09050

5. Asparagine synthase (glutamine-hydrolysing) (ASNS1), EC 6.3.5.4
   L-Aspartate + ATP + L-Glutamine + H2O -> AMP + L-Asparagine + L-Glutamate + H+ + Diphosphate  (cytosol)
   Genes: CLOINNGCF_022845735_06040 or CLOINNGCF_022845735_11745 or CLOINNGCF_022845735_12535

6. L-asparaginase (ASNN), EC 3.5.1.1, 3.5.1.38, 3.5.5.4
   L-Asparagine + H2O -> L-Aspartate + Ammonium  (cytosol)
   Genes: CLOINNGCF_022845735_08475 or CLOINNGCF_022845735_12535

7. Asparagine synthetase (ASNS2), EC 6.3.1.1, 6.3.5.4
   L-Aspartate + ATP + Ammonium -> AMP + L-Asparagine + H+ + Diphosphate  (cytosol)
   Genes: CLOINNGCF_022845735_10320

8. Aspartate racemase (ASPR), EC 5.1.1.13
   D-Aspartate <-> L-Aspartate  (cytosol)
   Genes: CLOINNGCF_022845735_04255

9. L-aspartase (ASPT), EC 4.3.1.1
   L-Aspartate -> Fumarate + Ammonium  (cytosol)
   Genes: CLOINNGCF_022845735_11685